One subsystem of TBepi2057 (joshamilton/Hamilton_acI_2017), a genome-scale metabolic model of an organism or community that the file does not name: 7 reactions and 5 genes.
The model file names no subsystems; reactions are grouped by the subsystem or pathway that their identifiers have in BiGG, VMH, KEGG or MetaCyc, so a group may be only a fragment of its pathway.

reaction | equation | compartment | EC | gene rule | PMID
Deamino-NAD+:ammonia ligase (AMP-forming) | Deamido-NAD → NAD | cytosol | 6.3.1.5, 6.3.5.1 | TBepi2057_CDS_1756 | -
L-aspartate oxidase | L-Aspartate → Iminoaspartate | cytosol | 1.4.3.16 | TBepi2057_CDS_1628 | -
quinolinate synthase | Glycerone-phosphate + Iminoaspartate → Quinolinate | cytosol | 2.5.1.72 | TBepi2057_CDS_1545 | -
Nicotinate-nucleotide:pyrophosphate phosphoribosyltransferase | PRPP + Quinolinate → Nicotinate ribonucleotide | cytosol | 2.4.2.19 | TBepi2057_CDS_1627 | -
Nicotinate D-ribonucleoside:orthophosphate ribosyltransferase | Nicotinate D-ribonucleoside ⇌ Niacin + Ribose 1-phosphate | cytosol | 2.4.2.1 | TBepi2057_CDS_1522 | -
N-Ribosylnicotinamide:orthophosphate ribosyltransferase | N-Ribosylnicotinamide ⇌ Nicotinamide + Ribose 1-phosphate | cytosol | 2.4.2.1 | TBepi2057_CDS_1522 | -
Deamido-NAD+:L-glutamine amido-ligase (AMP-forming) | Deamido-NAD → NAD | cytosol | 6.3.5.1 | TBepi2057_CDS_1756 | -

Genes: TBepi2057_CDS_1545, TBepi2057_CDS_1756, TBepi2057_CDS_1628, TBepi2057_CDS_1522, TBepi2057_CDS_1627

Subsystem: Nicotinate and nicotinamide metabolism